295405.11 (emmamglass/PATHGENN), a genome-scale metabolic model of Bacteroides fragilis YCH46: subsystems with one or two reactions
The model file names no subsystems; reactions are grouped by the subsystem or pathway that their identifiers have in BiGG, VMH, KEGG or MetaCyc, so a group may be only a fragment of its pathway.
Identifiers like fgl:EM308_03155 are KEGG genes, often of other species, which seem to stand in for this genome's matching genes.

lactose degradation II
1. 3-Ketolactose Hydrolase, EC 3.2.1.23
   3-Ketolactose + H2O ⇌ beta-D-Glucose + 3-Keto-beta-D-galactose  (cytosol)
   Genes: fgl:EM308_03155 or bfr:BF3375 or alus:STSP2_02529 or tsc:TSC_c19250 or ttf:THTE_2820 or ttj:TTHB032 or lrs:PX52LOC_03356 or alus:STSP2_02465 or pgs:CPT03_12245 or bfr:BF3244 or ctx:Clo1313_2861 or bfr:BF1664 or bfr:BF0929 or bfr:BF0380 or bfr:BF0192 or bfr:BF0736 or pmw:B2K_29645 or luo:HHL09_23130 or bfr:BF0030 or vbl:L21SP4_02132 or grc:GI584_08315 or bfr:BF1738

beta-alanine biosynthesis II
1. Propionate--Coa Ligase, EC 6.2.1.1, 6.2.1.17
   ATP + CoA + Propionate → Propionyl-CoA + PPi + AMP + H+  (cytosol)
   Genes: ruk:A4V00_09210 or bfr:BF0528

enterobacterial common antigen biosynthesis
1. Udp-N-Acetyl-D-Glucosamine:Undecaprenyl-Phosphate N-Acetyl-D-Glucosamine Phosphotransferase, EC 2.7.8.33
   UDP-N-acetylglucosamine + Undecaprenylphosphate ⇌ Undecaprenyl diphospho N-acetyl-glucosamine + UMP  (cytosol)
   Genes: ego:BBD34_05865 or gur:Gura_3046 or parc:CI960_03185

Glycosphingolipid biosynthesis - ganglio series
1. N-Acetyl-D-galactosaminyl-(N-acetylneuraminyl)-D-galactosyl-D- glucosylceramide N-acetylhexosaminohydrolase, EC 3.2.1.52
   GM2 + H2O ⇌ N-Acetyl-beta-D-galactosamine + GM3  (cytosol)
   Genes: ssut:TL13_1157 or ark:D6B99_12610 or grs:C7S20_18485 or bfr:BF3249 or bfr:BF0381 or bfr:BF1734 or chit:FW415_11335 or bfr:BF1036 or bfr:BF2136 or bfr:BF3246 or bfr:BF3819 or gdj:Gdia_1396 or bfr:BF0740 or bfr:BF1736 or sor:SOR_1642 or fgg:FSB75_00750 or bfr:BF4250

Biosynthesis of unsaturated fatty acids
1. rxn07573, EC 1.1.1.-
   3-Oxostearoyl-CoA + NADPH + H+ ⇌ 3-Hydroxystearoyl-CoA + NADP  (cytosol)
   Genes: dwd:DSCW_59060 or rbt:NOVO_03635 or bfr:BF1434 or psor:RSJ16_11245 or bfr:BF4118 or fli:Fleli_3714

Tyrosine metabolism
1. 3-Fumarylpyruvate Fumarylhydrolase, EC 3.7.1.-, 3.7.1.20, 3.7.1.5
   3-Fumarylpyruvate + H2O → Fumarate + Pyruvate + H+  (cytosol)
   Genes: bfb:VU15_18020
2. 3,4-Dihydroxyphenylglycolaldehyde Reductase, EC 1.1.1.1
   3,4-Dihydroxymandelaldehyde + NADH + H+ ⇌ 3,4-Dihydroxyphenylethyleneglycol + NAD  (cytosol)
   Genes: bfr:BF1290

Arachidonic acid metabolism
1. Glutathione: 15-HPETE oxidoreductase, EC 1.11.1.9
   15(S)-HPETE + 2 GSH → Oxidized glutathione + 15(S)-HETE + H2O  (cytosol)
   Genes: bfr:BF3886 or peg:E5R92_01000 or eli:ELI_06990
2. Glutathione: 5-HPETE oxidoreductase, EC 1.11.1.9
   5(S)-HPETE + 2 GSH → 5-HETE + H2O + Oxidized glutathione  (cytosol)
   Genes: bfr:BF3886 or peg:E5R92_01000 or eli:ELI_06990

Biosynthesis of type II polyketide backbone
1. R09259
   3,5,7,9,11,13,15-Heptaoxo-hexadecanoyl-[acp] ⇌ 7,9,12-Octaketide intermediate 1  (cytosol)
   Genes: svi:Svir_33710

Butanoate metabolism
1. Atp:Butanoate 1-Phosphotransferase, EC 2.7.2.7
   Butyrate + ATP ⇌ Butanoylphosphate + ADP  (cytosol)
   Genes: bfr:BF4336
2. Butanoyl-Coa:Phosphate Butanoyltransferase, EC 2.3.1.19
   Butyryl-CoA + Phosphate ⇌ Butanoylphosphate + CoA  (cytosol)
   Genes: bfr:BF4337 or gem:GM21_1110

dTDP-3-acetamido-alpha-D-fucose biosynthesis
1. Dtdp-4-Dehydro-6-Deoxy-Alpha-D-Glucopyranose:Dtdp-3-Dehydro-6-Deoxy-Alpha-D-Galactopyranose Isomerase, EC 5.3.2.3
   dTDP-4-oxo-6-deoxy-D-glucose ⇌ TDP-3-keto-6-deoxy--alphaD-galactose  (cytosol)
   Genes: ag:AAS55720
2. Dtdp-3-Amino-3,6-Dideoxy-Alpha-D-Galactopyranose:2-Oxoglutarate Aminotransferase, EC 2.6.1.90
   dTDP-3-amino-3,6-dideoxy-alpha-D-galactopyranose + 2-Oxoglutarate ⇌ TDP-3-keto-6-deoxy--alphaD-galactose + L-Glutamate  (cytosol)
   Genes: ag:AAS55722

N-Glycan biosynthesis
1. GDPmannose:dolichyl-phosphate O-beta-D-mannosyltransferase, EC 2.4.1.83
   Dolichyl phosphate + H+ + GDP-mannose ⇌ Dolichyl phosphate D-mannose + GDP  (cytosol)
   Genes: bfr:BF3128 or gmr:GmarT_46440 or sgn:SGRA_0700 or pjd:Pjdr2_5488 or tprf:A3L09_05450 or bfs:BF9343_3177

cyanate degradation
1. Carbonic acid hydro-lyase, EC 4.2.1.1
   H+ + H2CO3 ⇌ H2O + CO2  (cytosol)
   Genes: bfg:BF638R_3149 or alg:AQULUS_11450

Biosynthesis of ansamycins
1. 1-deoxy-1-imino-D-erythrose 4-phosphate synthase, EC 2.2.1.1
   Aminofructose 6-phosphate + ribose-5-phosphate ⇌ Iminoerythrose 4-phosphate + Sedoheptulose7-phosphate  (cytosol)
   Genes: bfr:BF1652

Carbon fixation in photosynthetic organisms
1. Transketolase, Putative, EC 2.2.1.1
   D-fructose-6-phosphate + Glyceraldehyde3-phosphate ⇌ D-Erythrose4-phosphate + D-Xylulose5-phosphate  (cytosol)
   Genes: bfr:BF1652
2. Sedoheptulose 1,7-Bisphosphate D-Glyceraldehyde-3-Phosphate-Lyase, EC 4.1.2.-, 4.1.2.13
   Glycerone-phosphate + D-Erythrose4-phosphate ⇌ Sedoheptulose 1,7-bisphosphate  (cytosol)
   Genes: bfr:BF3251 or bfr:BF3299

molybdenum cofactor biosynthesis
1. Adenylyl-Molybdopterin:Molybdate Molybdate Transferase (Amp-Forming), EC 2.10.1.1
   Molybdate + 5'-O-{[({[(5aR,8R,9aR)-2-amino-4-oxo-6-sulfanyl-7-sulfido-3,5,5a,8,9a,10-hexahydro-4H-pyrano[3,2-g]pteridin-8-yl]methoxy}phosphinato)oxy]phosphinato}adenosine + H+ ⇌ Mo-molybdopterin + H2O + AMP  (cytosol)
   Genes: aai:AARI_04680 or iva:Isova_2221

Cyanoamino acid metabolism
1. (R)-Prunasin beta-D-glucohydrolase, EC 3.2.1.118
   H2O + (R)-Prunasin ⇌ Mandelonitrile + ALPHA-D-GLUCOSE  (cytosol)
   Genes: bfr:BF3064 or bfg:BF638R_0396 or bfr:BF0841 or bis:DXK01_002960 or bfr:BF0330 or bfr:BF0940 or dun:FDZ78_00815 or bfr:BF0832 or ttu:TERTU_3750 or bfs:BF9343_2818 or salh:HMF8227_00894 or bfr:BF4372
2. amygdalin beta-glucosidase, EC 3.2.1.117
   (R)-Prunasin + ALPHA-D-GLUCOSE ⇌ (R)-Amygdalin + H2O  (cytosol)
   Genes: bfr:BF3064 or bfg:BF638R_0396 or bfr:BF0841 or bis:DXK01_002960 or bfr:BF0330 or bfr:BF0940 or dun:FDZ78_00815 or bfr:BF0832 or ttu:TERTU_3750 or bfs:BF9343_2818 or salh:HMF8227_00894 or bfr:BF4372

Phenylpropanoid biosynthesis
1. Beta-D-Glucosyl-2-Coumarinate Glucohydrolase, EC 3.2.1.21
   beta-D-Glucosyl-2-coumarinate + H2O ⇌ 2-Coumarinate + beta-D-Glucose  (cytosol)
   Genes: bfr:BF3064 or bfg:BF638R_0396 or bfr:BF0841 or bis:DXK01_002960 or bfr:BF0330 or bfr:BF0940 or dun:FDZ78_00815 or bfr:BF0832 or ttu:TERTU_3750 or bfs:BF9343_2818 or salh:HMF8227_00894 or bfr:BF4372
2. S-Adenosyl-L-Methionine:Caffeoyl-Coa 3-O-Methyltransferase, EC 2.1.1.104
   5-Hydroxyferuloyl-CoA + S-Adenosyl-L-methionine ⇌ Sinapoyl-CoA + S-Adenosyl-homocysteine + H+  (cytosol)
   Genes: bfg:BF638R_4358

Lysine degradation
1. L-Lysine 2,3-aminomutase, EC 5.4.3.2
   L-Lysine ⇌ L-beta-Lysine  (cytosol)
   Genes: bfr:BF3578

Styrene degradation
1. Acrylamidase, EC 3.5.1.4
   Acrylamide + H2O → Acrylate + NH3  (cytosol)
   Genes: lagg:B0E33_10030 or vei:Veis_0353

Aminobenzoate degradation
1. Acylamide aminohydrolase, EC 3.5.1.4
   Benzamide + H2O → Benzoate + NH3  (cytosol)
   Genes: lagg:B0E33_10030 or vei:Veis_0353
2. vanillin:NAD oxidoreductase, EC 1.2.1.67
   Vanillin + H2O + NAD ⇌ Vanillate + NADH + 2 H+  (cytosol)
   Genes: pstg:E8M01_18255

Butirosin and neomycin biosynthesis
1. FMN reductase, EC 1.5.1.-, 1.5.1.29, 1.5.1.38
   NADPH + FMN + H+ ⇌ FMNH2 + NADP  (cytosol)
   Genes: fpla:A4U99_00840 or vga:BSQ33_12440 or ceu:A7L45_20090 or mbn:Mboo_1660 or mpi:Mpet_2012 or bcae:A4V03_13825
2. FMNH2:NAD+ oxidoreductase, EC 1.5.1.-, 1.5.1.29, 1.5.1.39
   NAD + FMNH2 ⇌ NADH + FMN + H+  (cytosol)
   Genes: ceu:A7L45_20090 or mpi:Mpet_2012

C5-Branched dibasic acid metabolism
1. Itaconate--CoA ligase (ADP-forming), EC 6.2.1.5
   Itaconate + ATP + CoA ⇌ Itaconyl-CoA + ADP + Phosphate  (cytosol)
   Genes: bfr:BF2256 or bcac:CGC64_13280 or bfr:BF2257

Limonene and pinene degradation
1. Perillyl-alcohol:NAD+ oxidoreductase, EC 1.1.1.144
   Perillyl alcohol + NAD ⇌ Perillaldehyde + NADH + H+  (cytosol)
   Genes: ag:AAC25032
2. Aldehyde:NAD+ oxidoreductase, EC 1.2.1.3
   Perillaldehyde + H2O + NAD ⇌ Perillic acid + NADH + 2 H+  (cytosol)
   Genes: sld:T261_0279

superpathway of (Kdo)2-lipid A biosynthesis
1. D-Arabinose-5-Phosphate Aldose-Ketose-Isomerase, EC 5.3.1.13
   D-Ribulose5-phosphate ⇌ D-Arabinose5-phosphate  (cytosol)
   Genes: lum:CNR27_13340 or bfr:BF0172

pyruvate fermentation to acetate and lactate I
1. Pyruvate Dehydrogenase, EC 1.2.1.-, 1.2.1.M10, 1.2.4.1
   NAD + CoA + Pyruvate ⇌ NADH + CO2 + Acetyl-CoA  (cytosol)
   Genes: bfr:BF0024 or bfr:BF1618

superpathway of cytosolic glycolysis (plants), pyruvate dehydrogenase and TCA cycle
1. 2-Oxoglutarate dehydrogenase complex, EC 1.2.1.M9, 1.2.4.2, 1.8.1.4
   NAD + CoA + 2-Oxoglutarate ⇌ NADH + CO2 + Succinyl-CoA  (cytosol)
   Genes: bfr:BF0024 or bfr:BF1621 or bfr:BF1618

superpathway of seleno-compound metabolism
1. O3-Acetyl-L-serine acetate-lyase (adding hydrogen sulfide), EC 2.5.1.47
   O-Acetyl-L-serine + Selenide ⇌ Selenocysteine + Acetate  (cytosol)
   Genes: bfr:BF3430 or pfla:Pflav_073950 or bfr:BF4576

Metabolism of xenobiotics by cytochrome P450
1. Trichloroethanol:NAD+ oxidoreductase, EC 1.1.1.1
   Chloral hydrate + NADH + H+ ⇌ Trichloroethanol + H2O + NAD  (cytosol)
   Genes: bfr:BF1290

Naphthalene degradation
1. Alcohol:Nad+ Oxidoreductase, EC 1.1.1.1
   (2-Naphthyl)methanol + NAD ⇌ 2-Naphthaldehyde + NADH + H+  (cytosol)
   Genes: bfr:BF1290
2. 1-Hydroxymethylnaphthalene:Nad+ Oxidoreductase, EC 1.1.1.1
   1-Naphthalenemethanol + NAD ⇌ 1-Naphthaldehyde + NADH + H+  (cytosol)
   Genes: bfr:BF1290

Ether lipid metabolism
1. Plasmenylethanolamine ethanolamine phosphohydrolase, EC 3.1.4.3
   Plasmenylethanolamine + H2O ⇌ 1-Alkenyl-2-acylglycerol + H+ + Phosphoethanolamine  (cytosol)
   Genes: bgl:bglu_2g01090

Biosynthesis of type II polyketide products
1. R09354
   Plicamycin → 4'-keto-mithramycin + 2 H+  (cytosol)
   Genes: ag:CAK50787

Caprolactam degradation
1. epsilon-Caprolactone lactonohydrolase, EC 3.1.1.-, 3.1.1.17
   2-Oxepanone + H2O → 6-Hydroxyhexanoate + H+  (cytosol)
   Genes: psl:Psta_4204

Xylene degradation
1. 2-Hydroxy-5-Methyl-Cis,Cis-Muconate 2-Oxo-5-Methyl-Cis-Muconate Isomerase, EC 5.3.2.-
   2-Hydroxy-5-methyl-cis,cis-muconate ⇌ 2-Oxo-5-methyl-cis-muconate  (cytosol)
   Genes: bfr:BF1962

Kdo transfer to lipid IVA III (Chlamydia)
1. Cmp-3-Deoxy-D-Manno-Oct-2-Ulosonate:(Kdo)2-Lipid Iva 3-Deoxy-D-Manno-Oct-2-Ulosonate Transferase [(2->8) Glycosidic Bond-Forming], EC 2.4.99.14
   CMP-KDO + kdo2-lipid iva ⇌ Kdo3-lipid IVA + CMP + H+  (cytosol)
   Genes: bfr:BF4205

S-methyl-5'-thioadenosine degradation III
1. S-Methyl-5'-Thioadenosine Amidohydrolase, EC 3.5.4.31
   H2O + H+ + 5-Methylthioadenosine ⇌ 5'-Deoxy-5'-methylthioinosine + NH3  (cytosol)
   Genes: afla:FHG64_01550

superpathway of phospholipid biosynthesis I (bacteria)
1. Acyl-Coa:Sn-Glycerol-3-Phosphate 1-O-Acyltransferase, EC 2.3.1.15
   Glycerol-3-phosphate + strcoa → CoA + 1-octadecanoyl-sn-glycerol 3-phosphate  (cytosol)

iron reduction and absorption
1. RXN-9458.ce
   2 Fe2+ [extracellular] → 2 Fe2+ [cytosol]

superpathway of fatty acid biosynthesis initiation (E. coli)
1. Malonyl-[Acyl-Carrier-Protein] Carboxy-Lyase, EC 2.3.1.-, 2.3.1.41, 4.1.1.-
   Malonyl-acyl-carrierprotein- → CO2 + Acetyl-ACP  (cytosol)

thiazole component of thiamine diphosphate biosynthesis IV
1. rxn45535_c, EC 2.4.2.59
   NAD + Glycine + H2S → 2-carboxylate-4-methyl-5-beta-(ethyl adenosine 5-diphosphate) thiazole + 3 H2O + H+ + Nicotinamide  (cytosol)

thiazole biosynthesis III (eukaryotes)
1. Rxnqt-4301.C
   H2O + 2-carboxylate-4-methyl-5-beta-(ethyl adenosine 5-diphosphate) thiazole → CO2 + AMP + H+ + 4-Methyl-5--2-phosphoethyl-thiazole  (cytosol)

C4 photosynthetic carbon assimilation cycle, NAD-ME type
1. L-alanine transport via diffusion (extracellular to periplasm)
   L-Alanine [extracellular] → L-Alanine [cytosol]
2. L-aspartate transport via diffusion (extracellular to periplasm)
   L-Aspartate [extracellular] → L-Aspartate [cytosol]